Cardiolipin Biosynthesis CL(a-13:0/18:0/i-19:0/23:0) (SMP0697021)

Organism: Rattus norvegicus
Category: Metabolite Pathway / Metabolic
Propagated by homology from SMP0239687

Summary:
Cardiolipin (CL) is an important component of the inner mitochondrial membrane where it constitutes about 20% of the total lipid composition. It is essential for the optimal function of numerous enzymes that are involved in mitochondrial energy metabolism (Wikipedia). Cardiolipin biosynthesis occurs mainly in the mitochondria, but there also exists an alternative synthesis route for CDP-diacylglycerol that takes place in the endoplasmic reticulum. This second route may supplement this pathway. All membrane-localized enzymes are coloured dark green in the image. First, dihydroxyacetone phosphate (or glycerone phosphate) from glycolysis is used by the cytosolic enzyme glycerol-3-phosphate dehydrogenase [NAD(+)] to synthesize sn-glycerol 3-phosphate. Second, the mitochondrial outer membrane enzyme glycerol-3-phosphate acyltransferase esterifies an acyl-group to the sn-1 position of sn-glycerol 3-phosphate to form 1-acyl-sn-glycerol 3-phosphate (lysophosphatidic acid or LPA). Third, the enzyme 1-acyl-sn-glycerol-3-phosphate acyltransferase converts LPA into phosphatidic acid (PA or 1,2-diacyl-sn-glycerol 3-phosphate) by esterifying an acyl-group to the sn-2 position of the glycerol backbone. PA is then transferred to the inner mitochondrial membrane to continue cardiolipin synthesis. Fourth, magnesium-dependent phosphatidate cytidylyltransferase catalyzes the conversion of PA into CDP-diacylglycerol. Fifth, CDP-diacylglycerol--glycerol-3-phosphate 3-phosphatidyltransferase synthesizes phosphatidylglycerophosphate (PGP). Sixth, phosphatidylglycerophosphatase and protein-tyrosine phosphatase dephosphorylates PGP to form phosphatidylglycerol (PG). Last, cardiolipin synthase catalyzes the synthesis of cardiolipin by transferring a phosphatidyl group from a second CDP-diacylglycerol to PG. It requires a divalent metal cation cofactor.

References:
PMID 15057822, PMID 22673903, PMID 15489334, PMID 15632090